One subsystem of MegaModel for ASV01125;seqs=10675;samples=14 from 1 members (ModelSEED/MicrobiomeNotebooks), a genome-scale metabolic model of an organism or community that the file does not name: 5 reactions and 4 genes.
The model file names no subsystems; reactions are grouped by the subsystem or pathway that their identifiers have in BiGG, VMH, KEGG or MetaCyc, so a group may be only a fragment of its pathway.

reaction | equation | compartment | EC | gene rule | PMID
Adenosyl cobinamide kinase (GTP) | Adenosyl cobinamide + GTP => GDP + Adenosyl cobinamide phosphate + proton | cytosol | 2.7.1.156 | CKV72_RS02875 | -
sirohydrochlorin cobaltochelatase, irreversible | sirohydrochlorin + Co2+ => cobalt-precorrin 2 + proton | cytosol | 4.99.1.3 | CKV72_RS03005 | -
threonine-phosphate decarboxylase | L-Threonine O-3-phosphate + proton => D-1-Aminopropan-2-ol O-phosphate + Carbon dioxide | cytosol | 4.1.1.81 | CKV72_RS02895 | -
S adenosyl L methionine uroporphyrinogen III C methyltransferase | Uroporphyrinogen III + S-Adenosyl-L-methionine <=> S-Adenosyl-L-homocysteine + proton + Precorrin 1 | cytosol | - | CKV72_RS02930 | -
S adenosyl L methionine precorrin 1 C methyltransferase | Precorrin 1 + S-Adenosyl-L-methionine <=> dihydrosirohydrochlorin + S-Adenosyl-L-homocysteine | cytosol | - | CKV72_RS02930 | -

Subsystem: Vitamin B12 metabolism